A KEGG organism pathway
Organism: Marinobacterium rhizophilum (Prokaryotes > Bacteria > other Gammaproteobacteria > Marinobacterium)
The steps and any description are KEGG's general ones. This genome's genes are matched to them by orthology.
Only part of this genome's gene assignments is listed here.

## Reaction sequence 1 (genes listed for only part of it)
1) Pyruvate => (S)-2-Acetolactate. (S)-2-Acetolactate + CO2 <=> 2 Pyruvate (R00226, EC 2.2.1.6). Catalysed by acetolactate synthase I/II/III large subunit: KDW95_22845; acetolactate synthase I/III small subunit: ilvN (KDW95_15490).
2) (S)-2-Acetolactate <=> 3-Hydroxy-3-methyl-2-oxobutanoic acid (R05071, EC 1.1.1.86). Catalysed by ketol-acid reductoisomerase: ilvC (KDW95_03120).
3) 3-Hydroxy-3-methyl-2-oxobutanoic acid => (R)-2,3-Dihydroxy-3-methylbutanoate. (R)-2,3-Dihydroxy-3-methylbutanoate + NADP+ <=> 3-Hydroxy-3-methyl-2-oxobutanoic acid + NADPH + H+ (R04440, EC 1.1.1.86). Catalysed by ketol-acid reductoisomerase: ilvC.
- Alternative to steps 2-3: (S)-2-Acetolactate => (R)-2,3-Dihydroxy-3-methylbutanoate. (R)-2,3-Dihydroxy-3-methylbutanoate + NADP+ <=> (S)-2-Acetolactate + NADPH + H+ (R04439, EC 1.1.1.86). Catalysed by ketol-acid reductoisomerase: ilvC.
4) (R)-2,3-Dihydroxy-3-methylbutanoate => 3-Methyl-2-oxobutanoic acid. Reaction R04441.
5) 3-Methyl-2-oxobutanoic acid <=> L-Valine. L-Valine + 2-Oxoglutarate <=> 3-Methyl-2-oxobutanoic acid + L-Glutamate (R01214, EC 2.6.1.42). Catalysed by branched-chain amino acid aminotransferase: KDW95_14970.
6) New starting compound: 2-Oxobutanoate => (S)-2-Aceto-2-hydroxybutanoate. Pyruvate + 2-Oxobutanoate <=> (S)-2-Aceto-2-hydroxybutanoate + CO2 (R08648, EC 2.2.1.6). Catalysed by acetolactate synthase I/II/III large subunit: KDW95_22845; acetolactate synthase I/III small subunit: ilvN.
7) (S)-2-Aceto-2-hydroxybutanoate <=> (R)-3-Hydroxy-3-methyl-2-oxopentanoate (R05069, EC 1.1.1.86). Catalysed by ketol-acid reductoisomerase: ilvC.
8) (R)-3-Hydroxy-3-methyl-2-oxopentanoate => (R)-2,3-Dihydroxy-3-methylpentanoate. (R)-2,3-Dihydroxy-3-methylpentanoate + NADP+ <=> (R)-3-Hydroxy-3-methyl-2-oxopentanoate + NADPH + H+ (R05068, EC 1.1.1.86). Catalysed by ketol-acid reductoisomerase: ilvC.
9) (R)-2,3-Dihydroxy-3-methylpentanoate => (S)-3-Methyl-2-oxopentanoic acid. Reaction R05070.
10) (S)-3-Methyl-2-oxopentanoic acid <=> L-Isoleucine. L-Isoleucine + 2-Oxoglutarate <=> (S)-3-Methyl-2-oxopentanoic acid + L-Glutamate (R02199, EC 2.6.1.42). Catalysed by branched-chain amino acid aminotransferase: KDW95_14970.

## Reaction sequence 2
1) Oxaloacetate + Acetyl-CoA => Citrate. Citrate + CoA <=> Acetyl-CoA + H2O + Oxaloacetate (R00351, EC 2.3.3.1, 2.3.3.5). Catalysed by citrate synthase: gltA (KDW95_00185), gltA (KDW95_09015); 2-methylcitrate synthase: prpC (KDW95_07795).
2) Citrate => Isocitrate. Citrate <=> cis-Aconitate + H2O (R01325, EC 4.2.1.3). Catalysed by aconitate hydratase: acnA (KDW95_21680); aconitate hydratase 2 / 2-methylisocitrate dehydratase: acnB (KDW95_06195). Then: Isocitrate <=> cis-Aconitate + H2O (R01900, EC 4.2.1.3). Catalysed by aconitate hydratase: acnA; aconitate hydratase 2 / 2-methylisocitrate dehydratase: acnB. Alternatively: Citrate <=> Isocitrate (R01324, EC 4.2.1.3). Catalysed by aconitate hydratase: acnA; aconitate hydratase 2 / 2-methylisocitrate dehydratase: acnB.
3) Isocitrate => 2-Oxoglutarate. Isocitrate + NADP+ <=> Oxalosuccinate + NADPH + H+ (R01899, EC 1.1.1.42). Catalysed by isocitrate dehydrogenase: icd (KDW95_05970), KDW95_15230. Then: Oxalosuccinate <=> 2-Oxoglutarate + CO2 (R00268, EC 1.1.1.42). Catalysed by isocitrate dehydrogenase: icd, KDW95_15230. Alternatively: Isocitrate + NADP+ <=> 2-Oxoglutarate + CO2 + NADPH + H+ (R00267, EC 1.1.1.42). Catalysed by isocitrate dehydrogenase: icd, KDW95_15230.

## Reaction sequence 3 (genes listed for only part of it)
1) L-Glutamate => N-Acetyl-L-glutamate. Acetyl-CoA + L-Glutamate <=> CoA + N-Acetyl-L-glutamate (R00259, EC 2.3.1.1). Catalysed by glutamate N-acetyltransferase / amino-acid N-acetyltransferase: argJ (KDW95_10800); amino-acid N-acetyltransferase: argA (KDW95_15000).
2) N-Acetyl-L-glutamate => N-Acetyl-L-glutamate 5-phosphate. ATP + N-Acetyl-L-glutamate <=> ADP + N-Acetyl-L-glutamate 5-phosphate (R02649, EC 2.7.2.8). Catalysed by acetylglutamate kinase: argB (KDW95_18650).
3) N-Acetyl-L-glutamate 5-phosphate => N-Acetyl-L-glutamate 5-semialdehyde. Reaction R03443.
4) N-Acetyl-L-glutamate 5-semialdehyde => N-Acetylornithine. Reaction R02283.
5) N-Acetylornithine => L-Ornithine. N-Acetylornithine + H2O <=> Acetate + L-Ornithine (R00669, EC 3.5.1.16). Catalysed by acetylornithine deacetylase: argE (KDW95_04170), argE (KDW95_14995). Alternatively: N-Acetylornithine + L-Glutamate <=> L-Ornithine + N-Acetyl-L-glutamate (R02282, EC 2.3.1.35). Catalysed by glutamate N-acetyltransferase / amino-acid N-acetyltransferase: argJ.

## Reaction sequence 4
1) 3-Methyl-2-oxobutanoic acid + Acetyl-CoA => alpha-Isopropylmalate. alpha-Isopropylmalate + CoA <=> Acetyl-CoA + 3-Methyl-2-oxobutanoic acid + H2O (R01213, EC 2.3.3.13). Catalysed by 2-isopropylmalate synthase: KDW95_13535, leuA (KDW95_14570).
2) alpha-Isopropylmalate => (2R,3S)-3-Isopropylmalate. alpha-Isopropylmalate <=> 2-Isopropylmaleate + H2O (R03968, EC 4.2.1.33). Catalysed by 3-isopropylmalate/(R)-2-methylmalate dehydratase large subunit: leuC (KDW95_06340); 3-isopropylmalate/(R)-2-methylmalate dehydratase small subunit: leuD (KDW95_06335). Then: (2R,3S)-3-Isopropylmalate <=> 2-Isopropylmaleate + H2O (R04001, EC 4.2.1.33). Catalysed by 3-isopropylmalate/(R)-2-methylmalate dehydratase large subunit: leuC; 3-isopropylmalate/(R)-2-methylmalate dehydratase small subunit: leuD.
3) (2R,3S)-3-Isopropylmalate => 4-Methyl-2-oxopentanoate. (2R,3S)-3-Isopropylmalate + NAD+ <=> (2S)-2-Isopropyl-3-oxosuccinate + NADH + H+ (R04426, EC 1.1.1.85). Catalysed by 3-isopropylmalate dehydrogenase: leuB (KDW95_06330). Then: 4-Methyl-2-oxopentanoate + CO2 <=> (2S)-2-Isopropyl-3-oxosuccinate (R01652). Non-enzymatic.

## Reaction sequence 5 (genes listed for only part of it)
1) L-Aspartate => 4-Phospho-L-aspartate. ATP + L-Aspartate <=> ADP + 4-Phospho-L-aspartate (R00480, EC 2.7.2.4). Catalysed by aspartate kinase: KDW95_12890, KDW95_15045.
2) 4-Phospho-L-aspartate => L-Aspartate 4-semialdehyde. L-Aspartate 4-semialdehyde + Orthophosphate + NADP+ <=> 4-Phospho-L-aspartate + NADPH + H+ (R02291, EC 1.2.1.11). Catalysed by aspartate-semialdehyde dehydrogenase: KDW95_06320, asd (KDW95_06325).
3) L-Aspartate 4-semialdehyde => L-2,4-Diaminobutanoate. L-Glutamate + L-Aspartate 4-semialdehyde <=> 2-Oxoglutarate + L-2,4-Diaminobutanoate (R06977, EC 2.6.1.76). Catalysed by diaminobutyrate-2-oxoglutarate transaminase: ectB (KDW95_15060).
4) L-2,4-Diaminobutanoate => N(gamma)-Acetyldiaminobutyrate. L-2,4-Diaminobutanoate + Acetyl-CoA <=> N(gamma)-Acetyldiaminobutyrate + CoA (R06978, EC 2.3.1.178). Catalysed by L-2,4-diaminobutyric acid acetyltransferase: ectA (KDW95_15065).
5) N(gamma)-Acetyldiaminobutyrate => Ectoine. Reaction R06979.

## Reaction sequence 6 (genes listed for only part of it)
1) Pyruvate => (R)-2-Methylmalate. Reaction R07399.
2) (R)-2-Methylmalate => 2-Methylmaleate. (R)-2-Methylmalate <=> 2-Methylmaleate + H2O (R03896, EC 4.2.1.35). Catalysed by 3-isopropylmalate/(R)-2-methylmalate dehydratase large subunit: leuC; 3-isopropylmalate/(R)-2-methylmalate dehydratase small subunit: leuD.
3) 2-Methylmaleate => D-erythro-3-Methylmalate. 2-Methylmaleate + H2O <=> D-erythro-3-Methylmalate (R03898, EC 4.2.1.35). Catalysed by 3-isopropylmalate/(R)-2-methylmalate dehydratase large subunit: leuC; 3-isopropylmalate/(R)-2-methylmalate dehydratase small subunit: leuD.
4) D-erythro-3-Methylmalate => 2-Oxobutanoate. 2-Oxobutanoate + CO2 + NADH + H+ <=> D-erythro-3-Methylmalate + NAD+ (R00994, EC 1.1.1.85). Catalysed by 3-isopropylmalate dehydrogenase: leuB.

## Further reactions
- 2-Oxoglutarate <=> L-Glutamate. L-Alanine + 2-Oxoglutarate <=> Pyruvate + L-Glutamate (R00258, EC 2.6.1.2). Catalysed by alanine-synthesizing transaminase: KDW95_09175.
- Links 2-Oxoglutarate + L-Phenylalanine and L-Glutamate + Phenylpyruvate. L-Phenylalanine + 2-Oxoglutarate <=> Phenylpyruvate + L-Glutamate (R00694, EC 2.6.1.1). Catalysed by aspartate aminotransferase: KDW95_02255.
- Links 2-Oxoglutarate + L-Tyrosine and L-Glutamate + 3-(4-Hydroxyphenyl)pyruvate. L-Tyrosine + 2-Oxoglutarate <=> 3-(4-Hydroxyphenyl)pyruvate + L-Glutamate (R00734, EC 2.6.1.1). Catalysed by aspartate aminotransferase: KDW95_02255.
- 2-Oxoglutarate => Succinyl-CoA. 2-Oxoglutarate + CoA + NAD+ <=> Succinyl-CoA + CO2 + NADH + H+ (R08549, EC 1.2.1.105). Catalysed by 2-oxoglutarate dehydrogenase E1 component: KDW95_08990; dihydrolipoyl dehydrogenase: lpdA (KDW95_08980); 2-oxoglutarate dehydrogenase E2 component (dihydrolipoamide succinyltransferase): odhB (KDW95_08985).
- 2-Oxoadipate => Glutaryl-CoA. 2-Oxoadipate + CoA + NAD+ <=> Glutaryl-CoA + CO2 + NADH + H+ (R01933, EC 1.2.1.-). Catalysed by dihydrolipoyl dehydrogenase: lpdA; 2-oxoglutarate dehydrogenase E2 component (dihydrolipoamide succinyltransferase): odhB.
- Pyruvate => Acetyl-CoA. Pyruvate + CoA + NAD+ <=> Acetyl-CoA + CO2 + NADH + H+ (R00209, EC 1.2.1.104). Catalysed by pyruvate dehydrogenase E1 component: aceE (KDW95_11040); dihydrolipoyl dehydrogenase: lpdA; pyruvate dehydrogenase E2 component (dihydrolipoyllysine-residue acetyltransferase): aceF (KDW95_11035).
- 3-Methyl-2-oxobutanoic acid => 2-Methylpropanoyl-CoA. 3-Methyl-2-oxobutanoic acid + CoA + NAD+ <=> 2-Methylpropanoyl-CoA + CO2 + NADH + H+ (R01210, EC 1.2.1.25). Catalysed by dihydrolipoyl dehydrogenase: lpdA; 2-oxoisovalerate dehydrogenase E2 component (dihydrolipoyl transacylase): KDW95_05460; 2-oxoisovalerate dehydrogenase E1 component: KDW95_04295.
- 2-Oxobutanoate <=> (S)-2-Aminobutanoate. (S)-2-Aminobutanoate + 2-Oxoglutarate <=> 2-Oxobutanoate + L-Glutamate (R10991, EC 2.6.1.42). Catalysed by branched-chain amino acid aminotransferase: KDW95_14970.
- (S)-3-Methyl-2-oxopentanoic acid => (S)-2-Methylbutanoyl-CoA. (S)-3-Methyl-2-oxopentanoic acid + CoA + NAD+ <=> (S)-2-Methylbutanoyl-CoA + CO2 + NADH + H+ (R03171, EC 1.2.1.25). Catalysed by dihydrolipoyl dehydrogenase: lpdA; 2-oxoisovalerate dehydrogenase E2 component (dihydrolipoyl transacylase): KDW95_05460; 2-oxoisovalerate dehydrogenase E1 component: KDW95_04295.
- Oxaloacetate <=> L-Aspartate. L-Aspartate + 2-Oxoglutarate <=> Oxaloacetate + L-Glutamate (R00355, EC 2.6.1.1). Catalysed by aspartate aminotransferase: KDW95_02255.
- alpha-Isopropylmalate => (2R,3S)-3-Isopropylmalate. (2R,3S)-3-Isopropylmalate <=> alpha-Isopropylmalate (R10170, EC 4.2.1.33). Catalysed by 3-isopropylmalate/(R)-2-methylmalate dehydratase large subunit: leuC; 3-isopropylmalate/(R)-2-methylmalate dehydratase small subunit: leuD.
- (2R,3S)-3-Isopropylmalate => 4-Methyl-2-oxopentanoate. (2R,3S)-3-Isopropylmalate + NAD+ <=> 4-Methyl-2-oxopentanoate + CO2 + NADH + H+ (R10052, EC 1.1.1.85). Catalysed by 3-isopropylmalate dehydrogenase: leuB.
- 4-Methyl-2-oxopentanoate <=> L-Leucine. L-Leucine + 2-Oxoglutarate <=> 4-Methyl-2-oxopentanoate + L-Glutamate (R01090, EC 2.6.1.42). Catalysed by branched-chain amino acid aminotransferase: KDW95_14970.
- 4-Methyl-2-oxopentanoate => 3-Methylbutanoyl-CoA. 4-Methyl-2-oxopentanoate + CoA + NAD+ <=> 3-Methylbutanoyl-CoA + CO2 + NADH + H+ (R01651, EC 1.2.1.25). Catalysed by dihydrolipoyl dehydrogenase: lpdA; 2-oxoisovalerate dehydrogenase E2 component (dihydrolipoyl transacylase): KDW95_05460; 2-oxoisovalerate dehydrogenase E1 component: KDW95_04295.
- L-Alanine <=> Pyruvate. L-Alanine + Glyoxylate <=> Pyruvate + Glycine (R00369, EC 2.6.1.44). Catalysed by alanine-glyoxylate transaminase / serine-glyoxylate transaminase / serine-pyruvate transaminase: KDW95_21210.
- 2-(2'-Methylthio)ethylmalic acid <=> 3-(2'-Methylthio)ethylmalic acid (R08620, EC 4.2.1.170). Catalysed by 3-isopropylmalate/(R)-2-methylmalate dehydratase large subunit: leuC.
- Links 2-Oxo-5-methylthiopentanoic acid and Homomethionine. 2-Oxo-5-methylthiopentanoic acid + L-Amino acid <=> Homomethionine + 2-Oxo acid (R08622, EC 2.6.1.-). Catalysed by branched-chain amino acid aminotransferase: KDW95_14970.
- 2-(3'-Methylthio)propylmalic acid <=> 3-(3'-Methylthio)propylmalic acid (R08624, EC 4.2.1.170). Catalysed by 3-isopropylmalate/(R)-2-methylmalate dehydratase large subunit: leuC.
- Links 2-Oxo-6-methylthiohexanoic acid and Dihomomethionine. 2-Oxo-6-methylthiohexanoic acid + L-Amino acid <=> Dihomomethionine + 2-Oxo acid (R08626, EC 2.6.1.-). Catalysed by branched-chain amino acid aminotransferase: KDW95_14970.
- 2-(4'-Methylthio)butylmalic acid <=> 3-(4'-Methylthio)butylmalic acid (R08628, EC 4.2.1.170). Catalysed by 3-isopropylmalate/(R)-2-methylmalate dehydratase large subunit: leuC.
- 2-(5'-Methylthio)pentylmalic acid <=> 3-(5'-Methylthio)pentylmalic acid (R08634, EC 4.2.1.170). Catalysed by 3-isopropylmalate/(R)-2-methylmalate dehydratase large subunit: leuC.
- 2-(6'-Methylthio)hexylmalic acid <=> 3-(6'-Methylthio)hexylmalic acid (R08641, EC 4.2.1.170). Catalysed by 3-isopropylmalate/(R)-2-methylmalate dehydratase large subunit: leuC.
- 2-(7'-Methylthio)heptylmalic acid <=> 3-(7'-Methylthio)heptylmalic acid (R08645, EC 4.2.1.170). Catalysed by 3-isopropylmalate/(R)-2-methylmalate dehydratase large subunit: leuC.

The pathway described above: 2-Oxocarboxylic acid metabolism - Marinobacterium rhizophilum
KEGG pathway mrz01210
Class: Pathway map

2-Oxocarboxylic acids, also called 2-oxo acids and alpha-keto acids, are the most elementary set of metabolites that includes pyruvate (2-oxopropanoate), 2-oxobutanoate, oxaloacetate (2-oxosuccinate) and 2-oxoglutarate. This diagram illustrates the architecture of chain extension and modification reaction modules for 2-oxocarboxylic acids. The chain extension module RM001 is a tricarboxylic pathway where acetyl-CoA derived carbon is used to extend the chain length by one. The chain modification modules RM002 (including RM032) and RM033, together with a reductive amination step (RC00006 or RC00036), generate basic and branched-chain amino acids, respectively. The modification module RM030 is used in the biosynthesis of glucosinolates, a class of plant secondary metabolites, for conversion to oxime followed by addition of thio-glucose moiety. Furthermore, the chain extension from 2-oxoadipate to 2-oxosuberate is followed by coenzyme B biosynthesis in methonogenic archaea.

## Modules complete in this genome
- Valine/isoleucine biosynthesis, pyruvate => valine / 2-oxobutanoate => isoleucine (M00019)
- Ornithine biosynthesis, glutamate => ornithine (M00028)
- Ectoine biosynthesis, aspartate => ectoine (M00033)
- Citrate cycle, first carbon oxidation, oxaloacetate => 2-oxoglutarate (M00010)
- Citrate cycle, second carbon oxidation, 2-oxoglutarate => oxaloacetate (M00011)
- Leucine biosynthesis, 2-oxoisovalerate => 2-oxoisocaproate (M00432)
- Pyruvate oxidation, pyruvate => acetyl-CoA (M00307)
